Path2Models BMID000000140344: Cyanoamino acid metabolism
Organism: Anaplasma phagocytophilum (strain HZ)
2 reactions and 3 genes.
The model assigns no subsystems; reactions are grouped by the KEGG pathway of their KEGG reaction, so a group may be only a fragment of its pathway. Arrows are two-way because the pipeline did not curate directions.

- (6R)-5,10-methylenetetrahydrofolate + H2O + glycine <-> L-serine + (6S)-5,6,7,8-tetrahydrofolate in the intracellular. 5,10-Methylenetetrahydrofolate:glycine hydroxymethyltransferase (EC 2.1.2.1), encoded by APH_0154 or MetaCyc_GHPM_154_MONOMER. KEGG R00945.
- formamide + H2O <-> NH4(+) + formate in the intracellular. Formamide amidohydrolase (EC 3.5.1.49), encoded by MetaCyc_GHPM_110_MONOMER. KEGG R00524.

Genes: APH_0154, MetaCyc_GHPM_154_MONOMER, MetaCyc_GHPM_110_MONOMER